iCN718 strain model 509170.6: Biotin metabolism
Organism: Acinetobacter baumannii strain 509170.6
6 reactions and 5 genes.

reaction | equation | compartment | EC | gene rule | PMID
AOXSr: 8-amino-7-oxononanoate synthase | L-Alanine + H+ + Pimeloyl-CoA ⇌ 8-Amino-7-oxononanoate + CO2 + Coenzyme A | cytosol | 2.3.1.47 | ABAYE3003 | -
AMAOTr: Adenosylmethionine-8-amino-7-oxononanoate transaminase | 8-Amino-7-oxononanoate + S-Adenosyl-L-methionine ⇌ S-Adenosyl-4-methylthio-2-oxobutanoate + 7,8-Diaminononanoate | cytosol | 2.6.1.62 | ABAYE3004 | -
DBTS: Dethiobiotin synthase | ATP C10H12N5O13P3 + CO2 + 7,8-Diaminononanoate → ADP C10H12N5O10P2 + Dethiobiotin + 3 H+ + Phosphate | cytosol | 6.3.3.3 | ABAYE3001 | -
BTS3r: Biotin synthase | Dethiobiotin + 2 Sulfur → Biotin + Hydrogen sulfide | cytosol | 2.8.1.6 | ABAYE2129 | -
BACCL: Biotin acetyl CoA carboxylase ligase | ATP C10H12N5O13P3 + Biotin + H+ → Biotinyl 5 AMP C20H27N7O9PS + Diphosphate | cytosol | 6.2.1.11, 6.3.4.10, 6.3.4.11 | ABAYE3015 | -
BACCL2 | Apo carboxylase + Biotinyl 5 AMP C20H27N7O9PS + Holo carboxylase → AMP C10H12N5O7P | cytosol | - | ABAYE3015 | -